M11_S154.asm1 (Gibbons-Lab/2023_cdiff_venturelli): Cofactor and Prosthetic Group Metabolism
Organism: an organism or community that the file does not name
7 reactions and 5 genes.
The model file names no subsystems; reactions are grouped by the subsystem or pathway that their identifiers have in BiGG, VMH, KEGG or MetaCyc, so a group may be only a fragment of its pathway.

1. Lipoate-ATP adenylate transferase
   ATP + H+ + Lipoate → Lipoyl-AMP + Diphosphate  (cytosol)
   Genes: M11_S154_k141_69_7

2. Staphyloferrin A Mediated Iron Acquisition
   Fe2+ + Staphyloferrin A ⇌ Iron bound extracellular staphyloferrin A  (extracellular space)
   Genes: M11_S154_k141_49_181

3. Staphyloferrin B Mediated Iron Acquisition
   Fe2+ + Staphyloferrin B ⇌ Iron bound extracellular staphyloferrin B  (extracellular space)
   Genes: M11_S154_k141_49_181

4. O-succinylbenzoate-CoA ligase
   ATP + CoA + O-Succinylbenzoate → AMP + Diphosphate + O-Succinylbenzoyl-CoA  (cytosol)

5. Hydrogen peroxide reductase (thioredoxin), EC 1.11.1.15, 1.11.1.16
   Hydrogen peroxide + Reduced thioredoxin → 2 H2O + Oxidized thioredoxin  (cytosol)
   Genes: M11_S154_k141_44_2 or M11_S154_k141_49_146

6. GcvH-L complex ADP ribosylation
   N-Lipoyl gcvh-L protein + NAD+ → N-Lipoyl ADP-ribose gcvh-L protein + Nicotinamide  (cytosol)

7. GcvH-L complex reverse ADP ribosylation
   N-Lipoyl ADP-ribose gcvh-L protein + H2O → ADPribose + N-Lipoyl gcvh-L protein + H+  (cytosol)
   Genes: M11_S154_k141_23_10

Genes: M11_S154_k141_23_10, M11_S154_k141_69_7, M11_S154_k141_49_181, M11_S154_k141_44_2, M11_S154_k141_49_146